One subsystem of Path2Models BMID000000140340, a genome-scale metabolic model of Apple proliferation phytoplasma: 1 reaction and 2 genes.
The model assigns no subsystems; reactions are grouped by the KEGG pathway of their KEGG reaction, so a group may be only a fragment of its pathway. Arrows are two-way because the pipeline did not curate directions.

reaction | equation | compartment | EC | gene rule | PMID
ATP:L-methionine S-adenosyltransferase | H2O + ATP + L-methionine zwitterion <=> diphosphate(3-) + S-adenosyl-L-methionine + phosphate | intracellular | 2.5.1.6 | ATP_00296 or MetaCyc_GC0T_321_MONOMER | -

Genes: ATP_00296, MetaCyc_GC0T_321_MONOMER

Subsystem: Cysteine and methionine metabolism